CC (cumbof/muODE): L-aspartate degradation II (aerobic)
Organism: an organism or community that the file does not name
4 reactions and 6 genes.

- ATP + L-Glutamate + NH3 -> Phosphate + H+ + ADP + L-Glutamine in the cytosol. L-Glutamate:ammonia ligase (ADP-forming) (EC 6.3.1.2), encoded by CP102277_1_2318 or CP102277_1_576 or CP102277_1_577.
- L-Aspartate -> NH3 + Fumarate in the cytosol. L-Aspartate ammonia-lyase (EC 4.3.1.1), encoded by CP102277_1_633 or CP102277_1_1824 or CP102277_1_2521.
- ATP + NH3 + Undecaprenyl-diphospho-N-acetylmuramoyl-(N-acetylglucosamine)-L-alanyl-D-glutamyl-L-lysyl-D-alanyl-D-alanine -> Phosphate + H+ + ADP + Undecaprenyl-diphospho-N-acetylmuramoyl-(N-acetylglucosamine)-L-alanyl-D-glutaminyl-L-lysyl-D-alanyl-D-alanine in the cytosol. glutamine synthetase, putative (EC 6.3.1.2), encoded by CP102277_1_2318 or CP102277_1_576 or CP102277_1_577.
- ATP + NH3 + Undecaprenyl-diphospho-N-acetylmuramoyl--N-acetylglucosamine-L-ala-D-glu-meso-2-6-diaminopimeloyl-D-ala-D-ala -> Phosphate + H+ + ADP + Undecaprenyl-diphospho-N-acetylmuramoyl-(N-acetylglucosamine)-L-alanyl-D-glutaminyl-meso-2,6-diaminopimeloyl-D-alanyl-D-alanine in the cytosol. glutamine synthetase, putative (EC 6.3.1.2), encoded by CP102277_1_2318 or CP102277_1_576 or CP102277_1_577.

Genes: CP102277_1_2318, CP102277_1_576, CP102277_1_577, CP102277_1_633, CP102277_1_1824, CP102277_1_2521